# Fructose and mannose metabolism - Weissella tructae W-1
KEGG pathway wtr00051
Organism: Weissella tructae W-1 (Prokaryotes > Bacteria > Bacilli > Weissella)
Derived from the reference map by orthology, which does not show that the pathway is active here.
Only part of this genome's gene assignments is listed here.
Class: Metabolism > Carbohydrate metabolism

Reactions
  D-Fructose 6-phosphate <=> D-Mannose 6-phosphate. D-Mannose 6-phosphate <=> D-Fructose 6-phosphate (R00772, EC 5.3.1.8). Catalysed by mannose-6-phosphate isomerase: manA (KHQ32_06375).
  D-Fructose 1,6-bisphosphate <=> D-Glyceraldehyde 3-phosphate. D-Fructose 1,6-bisphosphate <=> Glycerone phosphate + D-Glyceraldehyde 3-phosphate (R01068, EC 4.1.2.13). Catalysed by fructose-bisphosphate aldolase, class II: fba (KHQ32_02140).
  D-Glyceraldehyde 3-phosphate <=> Glycerone phosphate (R01015, EC 5.3.1.1). Catalysed by triosephosphate isomerase (TIM): tpiA (KHQ32_01100), tpiA (KHQ32_03940).
  D-Fructose 1-phosphate <=> Glycerone phosphate + D-Glyceraldehyde (R02568, EC 4.1.2.13). Catalysed by fructose-bisphosphate aldolase, class II: fba.
  D-Mannose => D-Mannose 6-phosphate. Protein N(pi)-phospho-L-histidine + D-Mannose <=> Protein histidine + D-Mannose 6-phosphate (R02630, EC 2.7.1.191). Catalysed by mannose PTS system EIIAB component: KHQ32_04980.
